Path2Models BMID000000142402: Nitrogen metabolism
Organism: Pseudomonas putida (strain BIRD-1)
14 reactions and 23 genes.
The model assigns no subsystems; reactions are grouped by the KEGG pathway of their KEGG reaction, so a group may be only a fragment of its pathway. Arrows are two-way because the pipeline did not curate directions.

reaction | equation | compartment | EC | gene rule | PMID
MNXR32767_i: L-Glutamate:ammonia ligase (ADP-forming) | H(+) + L-glutamine zwitterion + ADP + phosphate <-> NH4(+) + ATP + L-glutamate | intracellular | 6.3.1.2 | PPUBIRD1_1351 or PPUBIRD1_1443 or PPUBIRD1_2584 or PPUBIRD1_3473 or PPUBIRD1_4835 or PPUBIRD1_4978 or PPUBIRD1_4979 or PPUBIRD1_5092 or PPUBIRD1_3162 or PPUBIRD1_3225 | -
MNXR31609_i: L-Glutamate:NADP+ oxidoreductase (transaminating) | H(+) + 2-oxoglutarate + L-glutamine zwitterion + NADPH <-> NADP(+) + 2 L-glutamate | intracellular | 1.4.1.13 | PPUBIRD1_1783 or PPUBIRD1_4864 or PPUBIRD1_4865 or PPUBIRD1_0715 or PPUBIRD1_3574 or PPUBIRD1_3863 | -
MNXR31608_i: L-glutamate:NAD+ oxidoreductase (transaminating) | H(+) + NADH(2-) + 2-oxoglutarate + L-glutamine zwitterion <-> NAD(+) + 2 L-glutamate | intracellular | 1.4.1.14 | PPUBIRD1_1783 or PPUBIRD1_4864 or PPUBIRD1_4865 or PPUBIRD1_0715 or PPUBIRD1_3574 or PPUBIRD1_3863 | -
MNXR32818_i: L-glutamate:NAD+ oxidoreductase (deaminating) | H2O + NAD(+) + L-glutamate <-> H(+) + NADH(2-) + NH4(+) + 2-oxoglutarate | intracellular | 1.4.1.2, 1.4.1.3, 1.4.1.4 | PPUBIRD1_3574 or PPUBIRD1_0715 or PPUBIRD1_1783 or PPUBIRD1_4864 or PPUBIRD1_4865 | -
MNXR33333_i: L-Glutamate:NADP+ oxidoreductase (deaminating) | H2O + NADP(+) + L-glutamate <-> H(+) + NH4(+) + 2-oxoglutarate + NADPH | intracellular | 1.4.1.13, 1.4.1.2, 1.4.1.3, 1.4.1.4 | PPUBIRD1_0715 or PPUBIRD1_1783 or PPUBIRD1_3574 or PPUBIRD1_4864 or PPUBIRD1_4865 | -
MNXR55793_i: NIRBD-RXN.c | 5 H(+) + 3 NADH(2-) + nitrite <-> NH4(+) + 2 H2O + 3 NAD(+) | intracellular | 1.6.6.-, 1.7.1.4 | PPUBIRD1_3911 or PPUBIRD1_3912 | -
MNXR55794_i: Nitrite reductase (NAD(P)H) | 5 H(+) + nitrite + 3 NADPH <-> NH4(+) + 2 H2O + 3 NADP(+) | intracellular | 1.7.1.4 | PPUBIRD1_3911 or PPUBIRD1_3912 | -
MNXR6370_i: Carbon-dioxide:ammonia ligase (ADP-forming,carbamate-phosphorylating) | 3 H(+) + carbamoyl phosphate(2-) + 2 ADP + phosphate <-> CO(2) + NH4(+) + H2O + 2 ATP | intracellular | 6.3.4.16 | PPUBIRD1_1049 | -
MNXR2856_i: carbonate hydro-lyase (carbon-dioxide-forming) | H(+) + bicarbonate <-> CO(2) + H2O | intracellular | 1.6.5.4, 4.2.1.1 | PPUBIRD1_0128 | -
MNXR8787_i: Cyanate C-N-lyase | H(+) + CO(2) + carbamate <-> H(+) + isocyanic acid + bicarbonate | intracellular | 4.2.1.104 | PPUBIRD1_3227 | -
MNXR56716_i: Ammonia:ferredoxin oxidoreductase | 7 H(+) + nitrite + 6 reduced ferredoxin <-> NH4(+) + 6 oxidized ferredoxin + 2 H2O | intracellular | 1.7.7.1 | PPUBIRD1_3911 or PPUBIRD1_3912 | -
MNXR16264_i: ammonia:ferricytochrome-c oxidoreductase | 6 H(+) + nitrite + 6 ferrocytochrome c <-> NH4(+) + 2 H2O + 6 ferricytochrome c | intracellular | 1.7.2.2 | PPUBIRD1_3911 or PPUBIRD1_3912 | -
MNXR59104_i: ethylnitronate:oxygen 2-oxidoreductase (nitrite-forming) | H(+) + nitrite + H2O + flavin mononucleotide + acetaldehyde <-> FMNH2 + nitroethane + dioxygen | intracellular | 1.13.12.16 | PPUBIRD1_0467 or PPUBIRD1_1953 | -
MNXR5992_i: ATP:carbamate phosphotransferase | ATP + carbamate <-> carbamoyl phosphate(2-) + ADP | intracellular | 2.7.2.2, 6.3.4.16 | PPUBIRD1_1049 | -